1249656.3 (emmamglass/Bacterial_Pathogens_GENRE_Database), a genome-scale metabolic model of Ehrlichia chaffeensis str. Wakulla: subsystems with one or two reactions
The model file names no subsystems; reactions are grouped by the subsystem or pathway that their identifiers have in BiGG, VMH, KEGG or MetaCyc, so a group may be only a fragment of its pathway.
The model names genes by KEGG entries, such as ech:ECH_0368. These are probably homologs, not this organism's own genes.

gallate degradation II
- O2 + Gallate => 2-Pyrone-4,6-dicarboxylate + H2O + H+ in the cytosol. Gallate:oxygen 3,4-oxidoreductase (decyclizing) (EC 1.13.11.3), encoded by ech:ECH_0368.

Biosynthesis of unsaturated fatty acids
- 3-Oxostearoyl-CoA + NADPH + H+ <=> 3-Hydroxystearoyl-CoA + NADP in the cytosol. rxn07573 (EC 1.1.1.-), encoded by lpak:GDS87_09945 or ech:ECH_0669.

Drug metabolism - other enzymes
- NAD + 6-Thioinosine 5'-monophosphate + H2O <=> 6-Thioxanthine 5'-monophosphate + NADH + H+ in the cytosol. 6-thioinosine 5'-monophosphate:NAD+ oxidoreductase (EC 1.1.1.205), encoded by ech:ECH_0224 or mru:mru_1208.
- H2O + ATP + L-Glutamine + 6-Thioxanthine 5'-monophosphate <=> 6-Thioguanosine monophosphate + PPi + AMP + L-Glutamate + 3 H+ in the cytosol. 6-Thioxanthine 5'-Monophosphate:L-Glutamine Amido-Ligase (Amp-Forming) (EC 6.3.5.2), encoded by ech:ECH_0123.

pyruvate fermentation to acetate and lactate I
- CoA + Pyruvate + NAD <=> Acetyl-CoA + NADH + CO2 in the cytosol. Pyruvate Dehydrogenase (EC 1.2.1.-, 1.2.1.M10, 1.2.4.1), encoded by ech:ECH_0509 or ech:ECH_0149 or echa:ECHHL_0966 or ech:ECH_0220 or ech:ECH_0992.

superpathway of cytosolic glycolysis (plants), pyruvate dehydrogenase and TCA cycle
- 2-Oxoglutarate + NAD + CoA <=> Succinyl-CoA + NADH + CO2 in the cytosol. 2-Oxoglutarate dehydrogenase complex (EC 1.2.1.M9, 1.2.4.2, 1.8.1.4), encoded by ech:ECH_0509 or ech:ECH_1065 or echw:ECHWAK_0312 or ech:ECH_0992.

D-Alanine metabolism
- 2 D-Alanine + ATP => Ala-Ala + ADP + Phosphate + H+ in the cytosol. ALAALAr (EC 6.3.2.4), encoded by mmn:midi_01206.

Chloroalkane and chloroalkene degradation
- cis-3-Chloro-2-propene-1-ol + NAD <=> cis-3-Chloroallyl aldehyde + NADH + H+ in the cytosol. cis-3-Chloro-2-propene-1-ol:NAD+ oxidoreductase (EC 1.1.1.1), encoded by myt:MYE_00095.

Naphthalene degradation
- (2-Naphthyl)methanol + NAD <=> 2-Naphthaldehyde + NADH + H+ in the cytosol. Alcohol:Nad+ Oxidoreductase (EC 1.1.1.1), encoded by myt:MYE_00095.
- 1-Naphthalenemethanol + NAD <=> 1-Naphthaldehyde + NADH + H+ in the cytosol. 1-Hydroxymethylnaphthalene:Nad+ Oxidoreductase (EC 1.1.1.1), encoded by myt:MYE_00095.

Tyrosine metabolism
- 3,4-Dihydroxymandelaldehyde + NADH + H+ <=> 3,4-Dihydroxyphenylethyleneglycol + NAD in the cytosol. 3,4-Dihydroxyphenylglycolaldehyde Reductase (EC 1.1.1.1), encoded by myt:MYE_00095.

Retinol metabolism
- Retinol + NAD <=> Retinal + NADH + H+ in the cytosol. Retinol Dehydrogenase (EC 1.1.1.1, 1.1.1.105), encoded by myt:MYE_00095.

unsaturated, even numbered fatty acid beta-oxidation
- 3-Hydroxybutanoyl-CoA <=> H2O + Crotonyl-CoA in the cytosol. Atech2 (EC 4.2.1.119, 4.2.1.17, 4.2.1.55), encoded by dex:HWD60_13890.

C5-Branched dibasic acid metabolism
- Itaconate + ATP + CoA <=> Itaconyl-CoA + ADP + Phosphate in the cytosol. Itaconate--CoA ligase (ADP-forming) (EC 6.2.1.5), encoded by ech:ECH_0979 or ech:ECH_0980.

Lipopolysaccharide biosynthesis
- Lipid A disaccharide + ATP <=> Lipid IV(A) + ADP + H+ in the cytosol. Lipid-A 4'-Kinase (EC 2.7.1.130), encoded by neu:NE2164.

Phenylpropanoid biosynthesis
- 5-Hydroxyferuloyl-CoA + S-Adenosyl-L-methionine <=> Sinapoyl-CoA + S-Adenosyl-homocysteine + H+ in the cytosol. S-Adenosyl-L-Methionine:Caffeoyl-Coa 3-O-Methyltransferase (EC 2.1.1.104), encoded by glj:GKIL_3369.

Galactose metabolism
- UDP-glucose <=> UDP-galactose in the cytosol. 4-epimerase (EC 5.1.3.2), encoded by noh:G5V57_01460.

Carbon fixation in photosynthetic organisms
- D-fructose-6-phosphate + Glyceraldehyde3-phosphate <=> D-Xylulose5-phosphate + D-Erythrose4-phosphate in the cytosol. Transketolase, Putative (EC 2.2.1.1), encoded by ech:ECH_0465.
- D-Erythrose4-phosphate + Glycerone-phosphate <=> Sedoheptulose 1,7-bisphosphate in the cytosol. Sedoheptulose 1,7-Bisphosphate D-Glyceraldehyde-3-Phosphate-Lyase (EC 4.1.2.-, 4.1.2.13), encoded by ech:ECH_0097.

Fructose and mannose metabolism
- D-fructose-1-phosphate <=> D-Glyceraldehyde + Glycerone-phosphate in the cytosol. D-Fructose 1-phosphate D-glyceraldehyde-3-phosphate-lyase (EC 4.1.2.13), encoded by ech:ECH_0097.
- D-Allose 6-phosphate <=> Allulose 6-phosphate in the cytosol. D-Allose-6-Phosphate Aldose-Ketose-Isomerase (EC 5.3.1.-), encoded by ech:ECH_0638.

Tryptophan metabolism
- NAD + CoA + 2-Oxoadipate <=> NADH + CO2 + Glutaryl-CoA in the cytosol. 2-Oxoadipate Dehydrogenase Complex (EC 1.2.4.2, 1.8.1.4, 2.3.1.61), encoded by echw:ECHWAK_0312.
- Indole-3-acetamide + H2O => Indoleacetate + NH3 in the cytosol. Indole Acetamide Hydrolase (EC 3.5.1.4), encoded by lagg:B0E33_10030.

Steroid degradation
- 3-HSA + FMNH2 + O2 => FMN + 3,4-Dihydroxy-9,10-secoandrosta-1,3,5(10)-triene-9,17-dione + H2O in the cytosol. 3-Hydroxy-9,10-Secoandrosta-1,3,5(10)-Triene-9,17-Dione,Fmnh2:Oxygen Oxidoreductase (EC 1.14.14.12), encoded by pve:UC34_07050.

molybdenum cofactor biosynthesis
- Molybdate + 5'-O-{[({[(5aR,8R,9aR)-2-amino-4-oxo-6-sulfanyl-7-sulfido-3,5,5a,8,9a,10-hexahydro-4H-pyrano[3,2-g]pteridin-8-yl]methoxy}phosphinato)oxy]phosphinato}adenosine + H+ <=> Mo-molybdopterin + H2O + AMP in the cytosol. Adenylyl-Molybdopterin:Molybdate Molybdate Transferase (Amp-Forming) (EC 2.10.1.1), encoded by aai:AARI_04680 or iva:Isova_2221.

Phenylalanine, tyrosine and tryptophan biosynthesis
- Phosphoenolpyruvate + 3-phosphoshikimate => 5-O--1-Carboxyvinyl-3-phosphoshikimate + Phosphate in the cytosol. 3-Phosphoshikimate 1-Carboxyvinyltransferase (EC 2.5.1.19), encoded by ech:ECH_0920.

superpathway of seleno-compound metabolism
- O-Acetyl-L-serine + Selenide <=> Selenocysteine + Acetate in the cytosol. O3-Acetyl-L-serine acetate-lyase (adding hydrogen sulfide) (EC 2.5.1.47), encoded by thap:FNC98_15825.

Butanoate metabolism
- 4-Hydroxybutanoate + Acetyl-CoA <=> 4-Hydroxybutyryl-CoA + Acetate in the cytosol. RXN-8889 (EC 2.8.3.-), encoded by arf:AR1Y2_2846.

Starch and sucrose metabolism
- UDPglucuronate <=> UDPgalacturonate in the cytosol. UDP glucuronic epimerase (EC 5.1.3.6), encoded by deo:CAY53_10930.
- Amylose <=> Starch in the cytosol. 1,4-Alpha-D-Glucan:1,4-Alpha-D-Glucan 6-Alpha-D-(1,4-Alpha-D-Glucano)-Transferase (EC 2.4.1.18), no gene assigned.

Peptidoglycan biosynthesis
- UDP-N-acetylmuramoyl-L-alanyl-D-glutamyl-L-lysine + ATP + Ala-Ala <=> UDP-N-acetylmuramoyl-L-alanyl-D-glutamyl-L-lysyl-D-alanyl-D-alanine + ADP + Phosphate + H+ in the cytosol. Udp-N-Acetylmuramoyl-L-Alanyl-D-Glutamyl-L-Lysine:Alanyl-D-Alanine Ligase (Adp-Forming) (EC 6.3.2.10), encoded by halk:CUU95_12670 or hmo:HM1_1592 or net:Neut_0908.

Chlorocyclohexane and chlorobenzene degradation
- Chloroacetic acid + H2O <=> Glycolate + H+ + Cl- in the cytosol. Chloroacetic acid halidohydrolase (EC 3.8.1.2, 3.8.1.3), encoded by mhey:H2LOC_016615.

Styrene degradation
- Acrylamide + H2O => Acrylate + NH3 in the cytosol. Acrylamidase (EC 3.5.1.4), encoded by lagg:B0E33_10030.

Aminobenzoate degradation
- Benzamide + H2O => Benzoate + NH3 in the cytosol. Acylamide aminohydrolase (EC 3.5.1.4), encoded by lagg:B0E33_10030.

Streptomycin biosynthesis
- Inositol 3-phosphate + H2O => Phosphate + L-Inositol in the cytosol. Myo-Inositol-1(Or 4)-Monophosphatase (EC 3.1.3.25), encoded by echa:ECHHL_0686.

Lipoic acid metabolism
- Lipoyl-ACP + Apoprotein <=> Protein N6-(lipoyl)lysine + H+ + ACP in the cytosol. lipoyl-[acp]:protein N6-lipoyltransferase (EC 2.3.1.181), encoded by ech:ECH_0371 or pcre:NCTC12858_00622.
- Apoprotein + Octanoyl-ACP <=> Protein N6-(octanoyl)lysine + H+ + ACP in the cytosol. octanoyl-[acp]:protein N6-octanoyltransferase (EC 2.3.1.181), encoded by ech:ECH_0371 or pcre:NCTC12858_00622.

Zeatin biosynthesis
- tRNA + DMAPP <=> tRNA containing 6-isopentenyladenosine + PPi in the cytosol. delta2-isopentenyl-diphosphate:tRNA isopentenyltransferase (EC 2.5.1.75), encoded by ech:ECH_0588.

Biosynthesis of ansamycins
- Aminofructose 6-phosphate + ribose-5-phosphate <=> Iminoerythrose 4-phosphate + Sedoheptulose7-phosphate in the cytosol. 1-deoxy-1-imino-D-erythrose 4-phosphate synthase (EC 2.2.1.1), encoded by ech:ECH_0465.

Limonene and pinene degradation
- Perillyl alcohol + NAD <=> Perillaldehyde + NADH + H+ in the cytosol. Perillyl-alcohol:NAD+ oxidoreductase (EC 1.1.1.144), encoded by ag:AAC25032.

archaetidylserine and archaetidylethanolamine biosynthesis
- 16 Oxidized-ferredoxins + (2S)-2,3-bis{[(3R,7R,11R)-3,7,11,15-tetramethylhexadecyl]oxy}propyl phosphate <=> 2,3-Bis-O-(geranylgeranyl)glycerol 1-phosphate + 16 Reduced-ferredoxins + 16 H+ in the cytosol. rxn45744_c, no gene assigned.

superpathway of chorismate metabolism
- L-Glutamate => L-Glutamine + Chorismate in the cytosol. rxn47399_c (EC 2.6.1.85), no gene assigned.

phosalacine biosynthesis
- AcDMPT-L-Alanyl-PhsB + ATP + L-Leucine <=> PPi + AMP + H+ in the cytosol. rxn44117_c, no gene assigned.

lupanine biosynthesis
- 4 Pyruvate + 3 Cadaverine <=> Aphylline + 3 H2O + 4 L-Alanine + H+ in the cytosol. RXN-8688, no gene assigned.
- Aphylline <=> Lupanine in the cytosol. RXN-8692, no gene assigned.

nitrite-dependent anaerobic methane oxidation
- 2 NO <=> O2 + N2 in the cytosol. R09996, no gene assigned.

L-phenylalanine degradation III
- L-Alanine => Pyruvate + L-Phenylalanine in the cytosol. rxn48224_c, no gene assigned.

holomycin biosynthesis
- ATP + L-Cysteine + ACP <=> PPi + AMP in the cytosol. rxn45219_c, no gene assigned.

superpathway of fatty acid biosynthesis II (plant)
- Palmitoyl-ACP + H+ + Malonyl-acyl-carrierprotein- <=> CO2 + ACP + 3-Oxostearoyl-[acp] in the cytosol. 3-oxoacyl-[acyl-carrier-protein] synthase (n-C18:0), no gene assigned.

L-tyrosine degradation III
- L-Alanine => Pyruvate + L-Tyrosine in the cytosol. rxn45449_c, no gene assigned.

L-proline biosynthesis II (from arginine)
- H2O + 2 H+ + Citrulline <=> CO2 + NH3 + Ornithine in the cytosol. L-Citrulline N5-carbamoyldihydrolase (EC 3.5.1.20), no gene assigned.

lovastatin biosynthesis
- 11 NADPH + S-Adenosyl-L-methionine + Acetyl-CoA + 18 H+ + 8 Malonyl-CoA => 6 H2O + 11 NADP + 9 CoA + 8 CO2 + S-Adenosyl-homocysteine + Dihydromonacolin L in the cytosol. Acyl-Coa:Malonyl-Coa C-Acyltransferase (Decarboxylating, Oxoacyl- And Enoyl-Reducing, Thioester-Hydrolysing) (EC 2.3.1.161), no gene assigned.

superpathway of coenzyme A biosynthesis III (mammals)
- ADP + H+ => ATP + PAN in the cytosol. type III pantothenate kinase (EC 2.7.1.33), no gene assigned.

phosphinothricin tripeptide biosynthesis
- AcDMPT-L-Alanyl-PhsB + ATP + L-Alanine <=> PPi + AMP + H+ in the cytosol. rxn42801_c, no gene assigned.

histamine degradation
- S-Adenosyl-L-methionine + Histamine => S-Adenosyl-homocysteine + H+ in the cytosol. rxn44609_c (EC 2.1.1.8), no gene assigned.